Gut microbiome atlas model msp_1217: Butanoate metabolism
Organism: Eggerthella sp. CAG:1427 (metagenomic species pangenome msp_1217)
9 reactions.
The model file names no subsystems; reactions are grouped by the subsystem or pathway that their identifiers have in BiGG, VMH, KEGG or MetaCyc, so a group may be only a fragment of its pathway.

reaction | equation | compartment | EC | gene rule | PMID
rxn00869: butyraldehyde:NAD+ oxidoreductase (CoA-acetylating) | NAD + CoA + Butanal => NADH + H+ + Butyryl-CoA | cytosol | 1.2.1.10, 1.2.1.57 | - | -
rxn01201: 4-Hydroxybutanoate:NAD+ oxidoreductase | NADH + H+ + 4-Oxobutanoate => NAD + 4-Hydroxybutanoate | cytosol | 1.1.1.61 | - | -
rxn03641: acetyl-CoA: 4-hydroxybutanoate CoA transferase | Acetyl-CoA + 4-Hydroxybutanoate <=> Acetate + 4-Hydroxybutyryl-CoA | cytosol | 2.8.3.- | - | -
rxn03642: 4-hydroxybutyryl-CoA dehydratase | 4-Hydroxybutyryl-CoA <=> H2O + 3-Butenoyl-CoA | cytosol | 4.2.1.120 | - | -
rxn02171: Vinylacetyl-CoA delta3-delta2-isomerase | 3-Butenoyl-CoA <=> Crotonyl-CoA | cytosol | 5.3.3.3 | - | -
rxn01236: ATP:butyrate 1-phosphotransferase | ADP + Butanoylphosphate => ATP + H+ + Butyrate | cytosol | 2.7.2.7 | - | -
rxn02112: (R,R)-Butane-2,3-diol:NAD+ oxidoreductase | NAD + BDOH <=> NADH + H+ + ACTN | cytosol | 1.1.1.4 | - | -
rxn01686: (S,S)-Butane-2,3-diol:NAD+ oxidoreductase | NADH + H+ + ACTN => NAD + (S,S)-2,3-Butanediol | cytosol | 1.1.1.76 | - | -
rxn03468: 3-Butyn-1-al:NAD+ oxidoreductase | H2O + NAD + 3-Butyn-1-al => NADH + 2 H+ + 3-Butynoate | cytosol | 1.2.1.3 | - | -